Folate Metabolism in Saccharomyces cerevisiae S288C
Subsystem of iMM904 (hongzhonglu/Unified_Yeast_GEMs_Database), a genome-scale metabolic model of Saccharomyces cerevisiae S288C. It holds 28 reactions and 21 genes.

1. 4 amino 4 deoxychorismate synthase (ADCS), EC 2.6.1.85
   chorismate + L Glutamine -> 4 amino 4 deoxychorismate + L Glutamate  (cytosol)
   Genes: ABZ1

2. 4 aminobenzoate synthase (ADCL), EC 4.1.3.38
   4 amino 4 deoxychorismate -> 4 Aminobenzoate + H + Pyruvate  (cytosol)
   Genes: ABZ2

3. dihydrofolate synthase (DHFS), EC 6.3.2.12
   ATP + Dihydropteroate + L Glutamate -> ADP + 7 8 Dihydrofolate + H + Phosphate  (cytosol)

4. dihydrofolate reductase irreversible (DHFRi), EC 1.5.1.3
   7 8 Dihydrofolate + H + Nicotinamide adenine dinucleotide phosphate reduced -> NADP+ + 5 6 7 8 Tetrahydrofolate  (cytosol)
   Genes: DFR1

5. formate tetrahydrofolate ligase (FTHFLi), EC 6.3.4.3
   ATP + Formate + 5 6 7 8 Tetrahydrofolate -> 10 Formyltetrahydrofolate + ADP + Phosphate  (cytosol)
   Genes: ADE3

6. methenyltetrahydrofolate cyclohydrolase (MTHFC), EC 3.5.4.9
   H2O + 5 10 Methenyltetrahydrofolate <-> 10 Formyltetrahydrofolate + H  (cytosol)
   Genes: ADE3

7. TetrahydrofolateL glutamate gamma ligase ADP forming (THFGLUS), EC 6.3.2.17
   ATP + L Glutamate + 5 6 7 8 Tetrahydrofolate <-> ADP + H + Phosphate + Tetrahydrofolyl Glu 2  (cytosol)
   Genes: RMA1 or MET7 or FOL3

8. aspartate oxidase (ASPOcm), EC 1.4.3.16
   L Aspartate [cytosol] + FAD [mitochondria] -> H [cytosol] + Iminoaspartate [cytosol] + FADH2 [mitochondria]

9. quinolinate synthase (QULNS), EC 2.5.1.72
   Dihydroxyacetone phosphate + Iminoaspartate -> 2 H2O + Phosphate + Quinolinate  (cytosol)

10. dihydrofolate reductase mitochondrial (DHFRim), EC 1.5.1.3
   7 8 Dihydrofolate + H + Nicotinamide adenine dinucleotide phosphate reduced -> NADP+ + 5 6 7 8 Tetrahydrofolate  (mitochondria)
   Genes: DFR1

11. formate tetrahydrofolate ligase mitochondrial irreversible (FTHFLmi), EC 6.3.4.3
   ATP + Formate + 5 6 7 8 Tetrahydrofolate -> 10 Formyltetrahydrofolate + ADP + Phosphate  (mitochondria)
   Genes: MIS1

12. methenyltetrahydrifikate cyclohydrolase mitochondrial (MTHFCm), EC 3.5.4.9
   H2O + 5 10 Methenyltetrahydrofolate <-> 10 Formyltetrahydrofolate + H  (mitochondria)
   Genes: MIS1

13. dihydroneopterin aldolase (DHNPAm), EC 4.1.2.25
   Dihydroneopterin -> 2 Amino 4 hydroxy 6 hydroxymethyl 7 8 dihydropteridine + Glycolaldehyde + H  (mitochondria)
   Genes: FOL1

14. dihydropteroate synthase mitochondrial (DHPSm), EC 2.5.1.15
   2 Amino 4 hydroxy 6 hydroxymethyl 7 8 dihydropteridine + 4 Aminobenzoate -> Dihydropteroate + H2O  (mitochondria)
   Genes: FOL1

15. 2 amino 4 hydroxy 6 hydroxymethyldihydropteridine diphosphokinase mitochondrial (HPPKm), EC 2.7.6.3
   2 Amino 4 hydroxy 6 hydroxymethyl 7 8 dihydropteridine + ATP -> 2 Amino 4 hydroxy 6 hydroxymethyl 7 8 dihydropteridine diphosphate + AMP + H  (mitochondria)
   Genes: FOL1

16. dihydropteroate synthase mitochondrial (FOLD3m), EC 2.5.1.15
   2 Amino 4 hydroxy 6 hydroxymethyl 7 8 dihydropteridine diphosphate + 4 Aminobenzoate -> Dihydropteroate + Diphosphate  (mitochondria)
   Genes: FOL1

17. 5 formethyltetrahydrofolate cyclo ligase (FTHFCL), EC 6.3.3.2
   5 Formyltetrahydrofolate + ATP -> ADP + 5 10 Methenyltetrahydrofolate + Phosphate  (cytosol)
   Genes: FAU1

18. methylenetetrahydrofolate dehydrogenase NADP (MTHFD), EC 1.5.1.5
   5 10 Methylenetetrahydrofolate + NADP+ <-> 5 10 Methenyltetrahydrofolate + Nicotinamide adenine dinucleotide phosphate reduced  (cytosol)
   Genes: ADE3

19. 5 Formyltetrahydrofolate10 Formyltetrahydrofolate isomerase (FTHFI)
   5 Formyltetrahydrofolate + ATP + H2O -> 10 Formyltetrahydrofolate + ADP + H + Phosphate  (cytosol)

20. GTP cyclohydrolase I (GTPCI), EC 3.5.4.16
   GTP + H2O -> 2 Amino 4 hydroxy 6 erythro 1 2 3 trihydroxypropyl dihydropteridine triphosphate + Formate + H  (cytosol)
   Genes: FOL2

21. alkaline phosphatase Dihydroneopterin (AKP1), EC 3.1.3.1
   2 Amino 4 hydroxy 6 erythro 1 2 3 trihydroxypropyl dihydropteridine triphosphate + 3 H2O -> Dihydroneopterin + 2 H + 3 Phosphate  (cytosol)
   Genes: PHO8

22. Dihydroneopterin triphosphate pyrophosphatase (DNTPPA), EC 3.6.1.67
   2 Amino 4 hydroxy 6 erythro 1 2 3 trihydroxypropyl dihydropteridine triphosphate + H2O -> Dihydroneopterin monophosphate + H + Diphosphate  (cytosol)

23. Dihydroneopterin monophosphate dephosphorylase (DNMPPA), EC 3.6.1, 3.6.1.-
   Dihydroneopterin monophosphate + H2O -> Dihydroneopterin + Phosphate  (cytosol)
   Genes: GET3

24. methylenetetrahydrofolate dehydrogenase NAD (MTHFD2i), EC 1.5.1.5
   5 10 Methylenetetrahydrofolate + NAD+ -> 5 10 Methenyltetrahydrofolate + Nicotinamide adenine dinucleotide reduced  (cytosol)
   Genes: MTD1

25. methylenetetrahydrofolate dehydrogenase NADP mitochondrial (MTHFDm), EC 1.5.1.5
   5 10 Methylenetetrahydrofolate + NADP+ <-> 5 10 Methenyltetrahydrofolate + Nicotinamide adenine dinucleotide phosphate reduced  (mitochondria)
   Genes: MIS1

26. tetrahydrofolate aminomethyltransferase mitochondrial (THFATm), EC 2.1.2.10
   H2O + 5 10 Methenyltetrahydrofolate -> 5 Formyltetrahydrofolate + H  (mitochondria)
   Genes: GCV1 and GCV2 and GCV3 and (PDB1 and PDA1)

27. 5 formethyltetrahydrofolate cyclo ligase mitochondrial (FTHFCLm), EC 6.3.3.2
   5 Formyltetrahydrofolate + ATP -> ADP + 5 10 Methenyltetrahydrofolate + Phosphate  (mitochondria)

28. 5 10 methylenetetrahydrofolatereductase NADPH (MTHFR3), EC 1.5.1.20
   2 H + 5 10 Methylenetetrahydrofolate + Nicotinamide adenine dinucleotide phosphate reduced -> 5 Methyltetrahydrofolate + NADP+  (cytosol)
   Genes: MET12 or MET13

Genes: ABZ2, ABZ1, PHO8, DFR1, FOL1, GET3, FAU1, ADE3, MIS1, FOL2, MTD1, MET12, MET13, GCV1, GCV2, GCV3, PDB1, PDA1, RMA1, MET7, FOL3